One subsystem of Path2Models BMID000000141870, a genome-scale metabolic model of Bacillus cellulosilyticus (strain ATCC 21833 / DSM 2522 / FERM P-1141 / JCM 9156 / N-4): 1 reaction and 4 genes.
The model assigns no subsystems; reactions are grouped by the KEGG pathway of their KEGG reaction, so a group may be only a fragment of its pathway. Arrows are two-way because the pipeline did not curate directions.

1. Acetyl-CoA:carbon-dioxide ligase (ADP-forming), EC 6.4.1.2
   H(+) + malonyl-CoA(5-) + ADP + phosphate <-> acetyl-CoA(4-) + ATP + bicarbonate  (intracellular)
   Genes: Bcell_1710 or Bcell_1711 or Bcell_3226 or Bcell_3227
   KEGG R00742

Subsystem: Tetracycline biosynthesis